Heme synthesis in Lactobacillus reuteri CF48-3A
Subsystem of AGORA 1.03 Lactobacillus reuteri CF48-3A, a genome-scale metabolic model of Lactobacillus reuteri CF48-3A. It holds 5 reactions and 5 genes.

1. Ferrochelatase, Cytosol
   Fe2+ + Protoporphyrin → 2 H+ + Protoheme  (cytosol)
   Genes: 525341.3.peg.603

2. glutamate-1-semialdehyde aminotransferase, EC 5.4.3.8
   L-Glutamate 1-semialdehyde ⇌ 5-Amino-4-oxopentanoate  (cytosol)
   Genes: 525341.3.peg.80

3. Porphobilinogen Synthase, EC 4.2.1.24
   2 5-Amino-4-oxopentanoate → 2 H2O + H+ + Porphobilinogen  (cytosol)
   Genes: 525341.3.peg.79

4. Hydroxymethylbilane Synthase, EC 2.5.1.61, 4.3.1.8
   H2O + 4 Porphobilinogen → Hydroxymethylbilane + 4 Ammonium  (cytosol)
   Genes: 525341.3.peg.78

5. Uroporphyrinogen-Iii Synthase, EC 4.2.1.75
   Hydroxymethylbilane → H2O + Uroporphyrinogen III  (cytosol)
   Genes: 525341.3.peg.68